One subsystem of KBase model GCF_000025185.1, a genome-scale metabolic model of Pirellula staleyi DSM 6068: 8 reactions and 7 genes.
The model file names no subsystems; reactions are grouped by the subsystem or pathway that their identifiers have in BiGG, VMH, KEGG or MetaCyc, so a group may be only a fragment of its pathway.

1. acetyl-CoA:3-methyl-2-oxobutanoate C-acetyltransferase (thioester-hydrolysing, carboxymethyl-forming), EC 2.3.3.13, 4.1.3.12
   H2O + Acetyl-CoA + 3-Methyl-2-oxobutanoate → CoA + H+ + 2-Isopropylmalate  (cytosol)
   Genes: PSTA_RS21545

2. 2-Isopropylmalate hydro-lyase, EC 4.2.1.33
   2-Isopropylmalate ⇌ H2O + 2-Isopropylmaleate  (cytosol)
   Genes: PSTA_RS19415 or PSTA_RS19420 or (PSTA_RS19420 and PSTA_RS19415)

3. 3-Isopropylmalate hydro-lyase, EC 4.2.1.33
   3-Isopropylmalate ⇌ H2O + 2-Isopropylmaleate  (cytosol)
   Genes: PSTA_RS19415 or PSTA_RS19420 or (PSTA_RS19420 and PSTA_RS19415)

4. (S)-2-Aceto-2-hydroxybutanoate:NADP+ oxidoreductase (isomerizing), EC 1.1.1.86, 5.4.99.3
   2-Aceto-2-hydroxybutanoate ⇌ (R)-3-Hydroxy-3-methyl-2-oxopentanoate  (cytosol)
   Genes: PSTA_RS23100

5. (R)-2,3-Dihydroxy-3-methylpentanoate:NADP+ oxidoreductase (isomerizing), EC 1.1.1.86
   NADP + 2,3-Dihydroxy-3-methylvalerate ⇌ NADPH + H+ + (R)-3-Hydroxy-3-methyl-2-oxopentanoate  (cytosol)
   Genes: PSTA_RS23100

6. 3-Isopropylmalate:NAD+ oxidoreductase, EC 1.1.1.85
   NAD + 3-Isopropylmalate ⇌ NADH + H+ + 2-isopropyl-3-oxosuccinate  (cytosol)
   Genes: PSTA_RS11455

7. (R)-2,3-Dihydroxy-3-methylpentanoate hydro-lyase, EC 4.2.1.9
   2,3-Dihydroxy-3-methylvalerate → H2O + 3MOP  (cytosol)
   Genes: PSTA_RS12235 and PSTA_RS16210

8. (R)-2,3-Dihydroxy-3-methylbutanoate:NADP+ oxidoreductase (isomerizing), EC 1.1.1.86
   NADP + 2,3-Dihydroxy-isovalerate ⇌ NADPH + H+ + 2-Oxo-3-hydroxyisovalerate  (cytosol)
   Genes: PSTA_RS23100

Subsystem: Valine, leucine and isoleucine biosynthesis